pyrimidine deoxyribonucleotides de novo biosynthesis II in Lactiplantibacillus plantarum WCFS1
Subsystem of LPL_RA10 (Devlin-Moyer/macaw), a genome-scale metabolic model of Lactiplantibacillus plantarum WCFS1. It holds 3 reactions and 3 genes.

1. thymidylate synthase;dTMP synthase;5,10-methylenetetrahydrofolate:dUMP C-methyltransferase (THYMIDYLATESYN-RXN), EC 2.1.1.45
   dUMP + (-)CH2H4folate → DIHYDROFOLATE-GLU-N + dTMP  (system)
   Genes: lp_1870

2. thymidylate kinase;dTMP kinase (DTMPKI-RXN), EC 2.7.4.12, 2.7.4.13, 2.7.4.9
   ATP + dTMP → ADP + dTDP  (system)
   Genes: lp_0703

3. dTDP kinase (DTDPKIN-RXN), EC 2.7.4.6
   ATP + dTDP → ADP + dTTP  (system)
   Genes: lp_0242